Purine catabolism in Escherichia sp. 1_1_43
Subsystem of AGORA 1.03 Escherichia sp. 1_1_43, a genome-scale metabolic model of Escherichia sp. 1_1_43. It holds 13 reactions and 7 genes.

- Adenosine + Water => Adenine + D-ribose in the cytosol. adenosine hydrolase (EC 3.2.2.1, 3.2.2.7, 3.2.2.8), encoded by 457400.3.peg.106.
- 2-deoxyadenosine + hydrogenphosphate <=> 2-Deoxy-D-ribose 1-phosphate + Adenine in the cytosol. Purine-Nucleoside Phosphorylase (Deoxyadenosine) (EC 2.4.2.1), encoded by 457400.3.peg.60.
- Deoxyguanosine + hydrogenphosphate <=> 2-Deoxy-D-ribose 1-phosphate + Guanine in the cytosol. Purine-Nucleoside Phosphorylase (Deoxyguanosine) (EC 2.4.2.1, 2.4.2.4), encoded by 457400.3.peg.60.
- Deoxyinosine + hydrogenphosphate <=> 2-Deoxy-D-ribose 1-phosphate + Hypoxanthine in the cytosol. Purine-Nucleoside Phosphorylase (Deoxyinosine) (EC 2.4.2.1, 2.4.2.4), encoded by 457400.3.peg.60.
- Inosine + hydrogenphosphate <=> Hypoxanthine + alpha-D-Ribose 1-phosphate in the cytosol. Purine-Nucleoside Phosphorylase (Inosine) (EC 2.4.2.1, 2.4.2.15), encoded by 457400.3.peg.60.
- Guanosine + hydrogenphosphate <=> Guanine + alpha-D-Ribose 1-phosphate in the cytosol. Purine-Nucleoside Phosphorylase (Guanosine) (EC 2.4.2.1, 2.4.2.15), encoded by 457400.3.peg.60.
- Guanine + Water + proton => Ammonium + Xanthine in the cytosol. Guanine Deaminase (EC 3.5.4.3), encoded by 457400.3.peg.1230.
- 5-Phospho-alpha-D-ribose 1-diphosphate + Xanthine => Diphosphate + Xanthosine 5-phosphate in the cytosol. xanthine phosphoribosyltransferase (EC 2.4.2.22, 2.4.2.8), encoded by 457400.3.peg.206.
- Water + Nicotinamide adenine dinucleotide + Xanthine => proton + Nicotinamide adenine dinucleotide - reduced + Urate in the cytosol. Xanthine:NAD+ Oxidoreductase, encoded by 457400.3.peg.1213 and 457400.3.peg.1214 and 457400.3.peg.1215.
- 5-Hydroxy-2-oxo-4-ureido-2,5-dihydro-1H-imidazole-5-carboxylate + proton => (R)-Allantoin + carbon dioxide in the cytosol. R06605 (unclear reaction, KEGG), no gene assigned.
- 5-Hydroxy-2-oxo-4-ureido-2,5-dihydro-1H-imidazole-5-carboxylate + proton => Allantoin + carbon dioxide in the cytosol. 2-oxo-4-hydroxy-4-carboxy-5-ureidoimidazoline decarboxylase, no gene assigned.
- 5-Hydroxyisourate + Water <=> Allantoin + carbon dioxide in the cytosol. RE3352C, no gene assigned.
- Water + IMP => Inosine + hydrogenphosphate in the cytosol. 5-Nucleotidase (IMP) (EC 3.1.3.5, 3.1.3.99), no gene assigned.

Genes: 457400.3.peg.106, 457400.3.peg.1230, 457400.3.peg.60, 457400.3.peg.206, 457400.3.peg.1213, 457400.3.peg.1214, 457400.3.peg.1215